Pathway: Metabolic pathways - Legionella oakridgensis (part 2 of 6)
KEGG pathway lok01100
Organism: Legionella oakridgensis (Prokaryotes > Bacteria > other Gammaproteobacteria > Legionella)
Derived from the reference map by orthology, which does not show that the pathway is active here.

Pimeloyl-ACP biosynthesis, BioC-BioH pathway, malonyl-ACP => pimeloyl-ACP (module M00572, complete in this genome)
Step 7: 3-Ketopimeloyl-[acp] methyl ester <=> 3-Hydroxypimeloyl-[acp] methyl ester. 3-Ketopimeloyl-[acp] methyl ester + NADPH + H+ <=> 3-Hydroxypimeloyl-[acp] methyl ester + NADP+ (R10120, EC 1.1.1.100). Catalysed by 3-oxoacyl-[acyl-carrier protein] reductase: Loa_01126.
Step 8: 3-Hydroxypimeloyl-[acp] methyl ester <=> Enoylpimeloyl-[acp] methyl ester. 3-Hydroxypimeloyl-[acp] methyl ester <=> Enoylpimeloyl-[acp] methyl ester + H2O (R10121, EC 4.2.1.59). Catalysed by 3-hydroxyacyl-[acyl-carrier-protein] dehydratase: fabZ.
Step 9: Enoylpimeloyl-[acp] methyl ester <=> Pimeloyl-[acyl-carrier protein] methyl ester. Enoylpimeloyl-[acp] methyl ester + NADPH + H+ <=> Pimeloyl-[acyl-carrier protein] methyl ester + NADP+ (R10122, EC 1.3.1.10). Catalysed by enoyl-[acyl-carrier protein] reductase I: Loa_00886.
Step 10: Pimeloyl-[acyl-carrier protein] methyl ester <=> Pimeloyl-[acyl-carrier protein]. Pimeloyl-[acyl-carrier protein] methyl ester + H2O <=> Pimeloyl-[acyl-carrier protein] + Methanol (R09725, EC 3.1.1.85). Catalysed by pimeloyl-[acyl-carrier protein] methyl ester esterase: Loa_01852.

Ubiquinone biosynthesis, prokaryotes, chorismate (+ polyprenyl-PP) => ubiquinol (module M00117, complete in this genome)
Step 1: Chorismate <=> 4-Hydroxybenzoate. 4-Hydroxybenzoate + Pyruvate <=> Chorismate (R01302, EC 4.1.3.40). Catalysed by chorismate lyase: Loa_01784.
Step 2: 4-Hydroxybenzoate + all-trans-Polyprenyl diphosphate <=> 4-Hydroxy-3-polyprenylbenzoate. all-trans-Polyprenyl diphosphate + 4-Hydroxybenzoate <=> 4-Hydroxy-3-polyprenylbenzoate + Diphosphate (R05000, EC 2.5.1.39). Catalysed by 4-hydroxybenzoate polyprenyltransferase: Loa_01783.
Step 3: 4-Hydroxy-3-polyprenylbenzoate <=> 2-Polyprenylphenol. 2-Polyprenylphenol + CO2 <=> 4-Hydroxy-3-polyprenylbenzoate (R04985, EC 4.1.1.98). Catalysed by 4-hydroxy-3-polyprenylbenzoate decarboxylase: Loa_02815; flavin prenyltransferase: Loa_02928.
Step 4: 2-Polyprenylphenol <=> 2-Polyprenyl-6-hydroxyphenol. 2-Polyprenylphenol + NADPH + H+ + Oxygen <=> 2-Polyprenyl-6-hydroxyphenol + NADP+ + H2O (R08768, EC 1.14.13.240). Catalysed by 2-polyprenylphenol 6-hydroxylase: Loa_00089.
Step 5: 2-Polyprenyl-6-hydroxyphenol <=> 2-Polyprenyl-6-methoxyphenol. 2-Polyprenyl-6-hydroxyphenol + S-Adenosyl-L-methionine <=> 2-Polyprenyl-6-methoxyphenol + S-Adenosyl-L-homocysteine (R08769, EC 2.1.1.222). Catalysed by 2-polyprenyl-6-hydroxyphenyl methylase / 3-demethylubiquinone-9 3-methyltransferase: Loa_01698.
Step 6: 2-Polyprenyl-6-methoxyphenol <=> 2-Methoxy-6-all-trans-polyprenyl-1,4-benzoquinol. 2-Polyprenyl-6-methoxyphenol + Oxygen <=> 2-Methoxy-6-all-trans-polyprenyl-1,4-benzoquinol + H2O (R12658, EC 1.14.13.-). Catalysed by 2-octaprenyl-6-methoxyphenol hydroxylase: Loa_00088.
Step 7: 2-Methoxy-6-all-trans-polyprenyl-1,4-benzoquinol <=> 5-Methoxy-2-methyl-3-(all-trans-polyprenyl)benzene-1,4-diol. S-Adenosyl-L-methionine + 2-Methoxy-6-all-trans-polyprenyl-1,4-benzoquinol <=> S-Adenosyl-L-homocysteine + 5-Methoxy-2-methyl-3-(all-trans-polyprenyl)benzene-1,4-diol (R09737, EC 2.1.1.201). Catalysed by demethylmenaquinone methyltransferase / 2-methoxy-6-polyprenyl-1,4-benzoquinol methylase: Loa_02838.
Step 8: 5-Methoxy-2-methyl-3-(all-trans-polyprenyl)benzene-1,4-diol <=> 3-Demethylubiquinol. 5-Methoxy-2-methyl-3-(all-trans-polyprenyl)benzene-1,4-diol + Reduced acceptor + Oxygen <=> 3-Demethylubiquinol + Acceptor + H2O (R12067, EC 1.14.99.60). Catalysed by 3-demethoxyubiquinol 3-hydroxylase: Loa_02888.
Step 9: 3-Demethylubiquinol <=> Ubiquinol. S-Adenosyl-L-methionine + 3-Demethylubiquinol <=> S-Adenosyl-L-homocysteine + Ubiquinol (R12657, EC 2.1.1.64). Catalysed by 2-polyprenyl-6-hydroxyphenyl methylase / 3-demethylubiquinone-9 3-methyltransferase: Loa_01698.

Deoxyribonucleotide biosynthesis, ADP/GDP/CDP/UDP => dATP/dGTP/dCTP/dUTP (module M00053, complete in this genome)
Step 1: ADP <=> dADP. dADP + Thioredoxin disulfide + H2O <=> Thioredoxin + ADP (R02017, EC 1.17.4.1). Catalysed by ribonucleoside-diphosphate reductase alpha chain: Loa_02157; ribonucleoside-diphosphate reductase beta chain: Loa_02158.
Step 2: dADP <=> dATP. ATP + dADP <=> ADP + dATP (R01137, EC 2.7.4.6). Catalysed by nucleoside-diphosphate kinase: Loa_01555.
Step 3: New starting compound: GDP <=> dGDP. dGDP + Thioredoxin disulfide + H2O <=> GDP + Thioredoxin (R02019, EC 1.17.4.1). Catalysed by ribonucleoside-diphosphate reductase alpha chain: Loa_02157; ribonucleoside-diphosphate reductase beta chain: Loa_02158.
Step 4: dGDP <=> dGTP. ATP + dGDP <=> ADP + dGTP (R01857, EC 2.7.4.6). Catalysed by nucleoside-diphosphate kinase: Loa_01555.
Step 5: New starting compound: CDP <=> dCDP. dCDP + Thioredoxin disulfide + H2O <=> Thioredoxin + CDP (R02024, EC 1.17.4.1). Catalysed by ribonucleoside-diphosphate reductase alpha chain: Loa_02157; ribonucleoside-diphosphate reductase beta chain: Loa_02158.
Step 6: dCDP <=> dCTP. ATP + dCDP <=> ADP + dCTP (R02326, EC 2.7.4.6). Catalysed by nucleoside-diphosphate kinase: Loa_01555.
Step 7: New starting compound: UDP <=> dUDP. dUDP + Thioredoxin disulfide + H2O <=> Thioredoxin + UDP (R02018, EC 1.17.4.1). Catalysed by ribonucleoside-diphosphate reductase alpha chain: Loa_02157; ribonucleoside-diphosphate reductase beta chain: Loa_02158.
Step 8: dUDP <=> dUTP. ATP + dUDP <=> ADP + dUTP (R02331, EC 2.7.4.6). Catalysed by nucleoside-diphosphate kinase: Loa_01555.

PreQ1 biosynthesis, GTP => 7-Aminomethyl-7-deazaguanine (module M00988, complete in this genome)
Step 1: GTP <=> Formamidopyrimidine nucleoside triphosphate. GTP + H2O <=> Formamidopyrimidine nucleoside triphosphate (R00428, EC 3.5.4.16). Catalysed by GTP cyclohydrolase IA: Loa_02703.
Step 2: Formamidopyrimidine nucleoside triphosphate <=> 2,5-Diaminopyrimidine nucleoside triphosphate. Formamidopyrimidine nucleoside triphosphate + H2O <=> 2,5-Diaminopyrimidine nucleoside triphosphate + Formate (R05046, EC 3.5.4.16). Catalysed by GTP cyclohydrolase IA: Loa_02703.
Step 3: 2,5-Diaminopyrimidine nucleoside triphosphate <=> 2,5-Diamino-6-(5'-triphosphoryl-3',4'-trihydroxy-2'-oxopentyl)-amino-4-oxopyrimidine (R05048, EC 3.5.4.16). Catalysed by GTP cyclohydrolase IA: Loa_02703.
Step 4: 2,5-Diamino-6-(5'-triphosphoryl-3',4'-trihydroxy-2'-oxopentyl)-amino-4-oxopyrimidine <=> 7,8-Dihydroneopterin 3'-triphosphate. 7,8-Dihydroneopterin 3'-triphosphate + H2O <=> 2,5-Diamino-6-(5'-triphosphoryl-3',4'-trihydroxy-2'-oxopentyl)-amino-4-oxopyrimidine (R04639, EC 3.5.4.16). Catalysed by GTP cyclohydrolase IA: Loa_02703.
Step 5: 7,8-Dihydroneopterin 3'-triphosphate <=> 6-Carboxy-5,6,7,8-tetrahydropterin. 7,8-Dihydroneopterin 3'-triphosphate + H2O <=> 6-Carboxy-5,6,7,8-tetrahydropterin + Acetaldehyde + Triphosphate (R09959, EC 4.1.2.50). Catalysed by 6-pyruvoyltetrahydropterin/6-carboxytetrahydropterin synthase: Loa_02933.
Step 6: 6-Carboxy-5,6,7,8-tetrahydropterin <=> 7-Carboxy-7-carbaguanine. 6-Carboxy-5,6,7,8-tetrahydropterin <=> 7-Carboxy-7-carbaguanine + Ammonia (R10002, EC 4.3.99.3). Catalysed by 7-carboxy-7-deazaguanine synthase: Loa_02643.
Step 7: 7-Carboxy-7-carbaguanine <=> 7-Cyano-7-carbaguanine. 2 ATP + Ammonia + 7-Carboxy-7-carbaguanine <=> 2 AMP + 2 Diphosphate + 7-Cyano-7-carbaguanine (R09978, EC 6.3.4.20). Catalysed by 7-cyano-7-deazaguanine synthase: queC (Loa_02930).
Step 8: 7-Cyano-7-carbaguanine <=> 7-Aminomethyl-7-carbaguanine. 7-Aminomethyl-7-carbaguanine + 2 NADP+ <=> 7-Cyano-7-carbaguanine + 2 NADPH + 2 H+ (R07605, EC 1.7.1.13). Catalysed by 7-cyano-7-deazaguanine reductase: Loa_01490.

Shikimate pathway, phosphoenolpyruvate + erythrose-4P => chorismate (module M00022, complete in this genome)
Step 1: Phosphoenolpyruvate + D-Erythrose 4-phosphate <=> 2-Dehydro-3-deoxy-D-arabino-heptonate 7-phosphate. Phosphoenolpyruvate + D-Erythrose 4-phosphate + H2O <=> 2-Dehydro-3-deoxy-D-arabino-heptonate 7-phosphate + Orthophosphate (R01826, EC 2.5.1.54). Catalysed by 3-deoxy-7-phosphoheptulonate synthase: Loa_02305.
Step 2: 2-Dehydro-3-deoxy-D-arabino-heptonate 7-phosphate <=> 3-Dehydroquinate. 2-Dehydro-3-deoxy-D-arabino-heptonate 7-phosphate <=> 3-Dehydroquinate + Orthophosphate (R03083, EC 4.2.3.4). Catalysed by 3-dehydroquinate synthase: Loa_01159.
Step 3: 3-Dehydroquinate <=> 3-Dehydroshikimate. 3-Dehydroquinate <=> 3-Dehydroshikimate + H2O (R03084, EC 4.2.1.10). Catalysed by 3-dehydroquinate dehydratase II: Loa_00777.
Step 4: 3-Dehydroshikimate <=> Shikimate. Shikimate + NADP+ <=> 3-Dehydroshikimate + NADPH + H+ (R02413, EC 1.1.1.25). Catalysed by shikimate dehydrogenase: Loa_02751.
Step 5: Shikimate <=> Shikimate 3-phosphate. ATP + Shikimate <=> ADP + Shikimate 3-phosphate (R02412, EC 2.7.1.71). Catalysed by shikimate kinase: Loa_01157, Loa_01158.
Step 6: Shikimate 3-phosphate <=> 5-O-(1-Carboxyvinyl)-3-phosphoshikimate. Phosphoenolpyruvate + Shikimate 3-phosphate <=> Orthophosphate + 5-O-(1-Carboxyvinyl)-3-phosphoshikimate (R03460, EC 2.5.1.19). Catalysed by 3-phosphoshikimate 1-carboxyvinyltransferase: aroA (Loa_01794).
Step 7: 5-O-(1-Carboxyvinyl)-3-phosphoshikimate <=> Chorismate. 5-O-(1-Carboxyvinyl)-3-phosphoshikimate <=> Chorismate + Orthophosphate (R01714, EC 4.2.3.5). Catalysed by chorismate synthase: Loa_00897.

UDP-MurNAc biosynthesis, Fru-6P => UDP-MurNAc (module M00995, complete in this genome)
Step 1: D-Fructose 6-phosphate <=> D-Glucosamine 6-phosphate. L-Glutamine + D-Fructose 6-phosphate <=> L-Glutamate + D-Glucosamine 6-phosphate (R00768, EC 2.6.1.16). Catalysed by glutamine---fructose-6-phosphate transaminase (isomerizing): Loa_02099, Loa_02778.
Step 2: D-Glucosamine 6-phosphate <=> alpha-D-Glucosamine 1-phosphate. alpha-D-Glucosamine 1-phosphate <=> D-Glucosamine 6-phosphate (R02060, EC 5.4.2.10). Catalysed by phosphoglucosamine mutase: glmM (Loa_02733).
Step 3: alpha-D-Glucosamine 1-phosphate <=> N-Acetyl-alpha-D-glucosamine 1-phosphate. Acetyl-CoA + alpha-D-Glucosamine 1-phosphate <=> CoA + N-Acetyl-alpha-D-glucosamine 1-phosphate (R05332, EC 2.3.1.157). Catalysed by bifunctional UDP-N-acetylglucosamine pyrophosphorylase / glucosamine-1-phosphate N-acetyltransferase: Loa_02923.
Step 4: N-Acetyl-alpha-D-glucosamine 1-phosphate <=> UDP-N-acetyl-alpha-D-glucosamine. UTP + N-Acetyl-alpha-D-glucosamine 1-phosphate <=> Diphosphate + UDP-N-acetyl-alpha-D-glucosamine (R00416, EC 2.7.7.23). Catalysed by bifunctional UDP-N-acetylglucosamine pyrophosphorylase / glucosamine-1-phosphate N-acetyltransferase: Loa_02923.
Step 5: UDP-N-acetyl-alpha-D-glucosamine <=> UDP-N-acetyl-3-(1-carboxyvinyl)-D-glucosamine. Phosphoenolpyruvate + UDP-N-acetyl-alpha-D-glucosamine <=> UDP-N-acetyl-3-(1-carboxyvinyl)-D-glucosamine + Orthophosphate (R00660, EC 2.5.1.7). Catalysed by UDP-N-acetylglucosamine 1-carboxyvinyltransferase: Loa_01910.
Step 6: UDP-N-acetyl-3-(1-carboxyvinyl)-D-glucosamine <=> UDP-N-acetylmuramate. UDP-N-acetylmuramate + NAD+ <=> UDP-N-acetyl-3-(1-carboxyvinyl)-D-glucosamine + NADH + H+ (R03191, EC 1.3.1.98). Catalysed by UDP-N-acetylmuramate dehydrogenase: Loa_00575. Alternatively: UDP-N-acetylmuramate + NADP+ <=> UDP-N-acetyl-3-(1-carboxyvinyl)-D-glucosamine + NADPH + H+ (R03192, EC 1.3.1.98). Catalysed by UDP-N-acetylmuramate dehydrogenase: Loa_00575.

Methylcitrate cycle (module M00982, complete in this genome)
Step 1: Oxaloacetate + Propanoyl-CoA <=> 2-Methylcitrate. 2-Methylcitrate + CoA <=> Propanoyl-CoA + Oxaloacetate + H2O (R00931, EC 2.3.3.5). Catalysed by 2-methylcitrate synthase: prpC.
Step 2: 2-Methylcitrate <=> 2-Methyl-trans-aconitate. Reaction R11263. No gene is listed for this step.
Step 3: 2-Methyl-trans-aconitate <=> (Z)-But-2-ene-1,2,3-tricarboxylate. Reaction R11264. No gene is listed for this step.
* Alternative to steps 2-3: 2-Methylcitrate <=> (Z)-But-2-ene-1,2,3-tricarboxylate. 2-Methylcitrate <=> (Z)-But-2-ene-1,2,3-tricarboxylate + H2O (R04424, EC 4.2.1.79). Catalysed by 2-methylcitrate dehydratase: prpD (Loa_01672).
Step 4: (Z)-But-2-ene-1,2,3-tricarboxylate <=> (2S,3R)-3-Hydroxybutane-1,2,3-tricarboxylate. (2S,3R)-3-Hydroxybutane-1,2,3-tricarboxylate <=> (Z)-But-2-ene-1,2,3-tricarboxylate + H2O (R04425, EC 4.2.1.99). Catalysed by aconitate hydratase A / 2-methylisocitrate dehydratase: acnA2.
Step 5: (2S,3R)-3-Hydroxybutane-1,2,3-tricarboxylate <=> Succinate. (2S,3R)-3-Hydroxybutane-1,2,3-tricarboxylate <=> Pyruvate + Succinate (R00409, EC 4.1.3.30). Catalysed by methylisocitrate lyase: prpB (Loa_01670).
Step 6: Succinate <=> Fumarate. Reaction R02164 (sdhA1, sdhB, sdhC, sdhD), as in step 8 of module M00009.
Step 7: Fumarate <=> (S)-Malate. Reaction R01082 (fumC1, fumC2), as in step 9 of module M00009.
Step 8: (S)-Malate <=> Oxaloacetate. Reaction R00342 (mdh), as in step 10 of module M00009.

Tryptophan biosynthesis, chorismate => tryptophan (module M00023, complete in this genome)
Step 1: Chorismate <=> Anthranilate. Chorismate + Ammonia <=> Anthranilate + Pyruvate + H2O (R00985, EC 4.1.3.27). Catalysed by anthranilate synthase component II: Loa_01922; anthranilate synthase: Loa_01734. Alternatively: Chorismate + L-Glutamine <=> Anthranilate + Pyruvate + L-Glutamate (R00986, EC 4.1.3.27). Catalysed by anthranilate synthase component II: Loa_01922; anthranilate synthase: Loa_01734.
Step 2: Anthranilate <=> N-(5-Phospho-D-ribosyl)anthranilate. N-(5-Phospho-D-ribosyl)anthranilate + Diphosphate <=> Anthranilate + 5-Phospho-alpha-D-ribose 1-diphosphate (R01073, EC 2.4.2.18). Catalysed by anthranilate phosphoribosyltransferase: Loa_01923.
Step 3: N-(5-Phospho-D-ribosyl)anthranilate <=> 1-(2-Carboxyphenylamino)-1-deoxy-D-ribulose 5-phosphate (R03509, EC 5.3.1.24). Catalysed by phosphoribosylanthranilate isomerase: Loa_01958.
Step 4: 1-(2-Carboxyphenylamino)-1-deoxy-D-ribulose 5-phosphate <=> Indoleglycerol phosphate. 1-(2-Carboxyphenylamino)-1-deoxy-D-ribulose 5-phosphate <=> Indoleglycerol phosphate + CO2 + H2O (R03508, EC 4.1.1.48). Catalysed by indole-3-glycerol phosphate synthase: Loa_01924.
Step 5: Indoleglycerol phosphate <=> L-Tryptophan. L-Serine + Indoleglycerol phosphate <=> L-Tryptophan + D-Glyceraldehyde 3-phosphate + H2O (R02722, EC 4.2.1.20). Catalysed by tryptophan synthase alpha chain: Loa_01956; tryptophan synthase beta chain: Loa_01957.

Glycolysis, core module involving three-carbon compounds (module M00002, complete in this genome)
Step 1: Glycerone phosphate <=> D-Glyceraldehyde 3-phosphate. D-Glyceraldehyde 3-phosphate <=> Glycerone phosphate (R01015, EC 5.3.1.1). Catalysed by triosephosphate isomerase (TIM): tpiA (Loa_02732).
Step 2: D-Glyceraldehyde 3-phosphate <=> 3-Phospho-D-glyceroyl phosphate. D-Glyceraldehyde 3-phosphate + Orthophosphate + NAD+ <=> 3-Phospho-D-glyceroyl phosphate + NADH + H+ (R01061, EC 1.2.1.12). Catalysed by glyceraldehyde 3-phosphate dehydrogenase (phosphorylating): gap (Loa_00166).
Step 3: 3-Phospho-D-glyceroyl phosphate <=> 3-Phospho-D-glycerate. ATP + 3-Phospho-D-glycerate <=> ADP + 3-Phospho-D-glyceroyl phosphate (R01512, EC 2.7.2.3). Catalysed by phosphoglycerate kinase: pgk (Loa_00165).
Step 4: 3-Phospho-D-glycerate <=> 2-Phospho-D-glycerate. 2-Phospho-D-glycerate <=> 3-Phospho-D-glycerate (R01518, EC 5.4.2.12). Catalysed by 2,3-bisphosphoglycerate-independent phosphoglycerate mutase: pgm (Loa_02344).
Step 5: 2-Phospho-D-glycerate <=> Phosphoenolpyruvate. 2-Phospho-D-glycerate <=> Phosphoenolpyruvate + H2O (R00658, EC 4.2.1.11). Catalysed by enolase 1/2/3: eno (Loa_02648).
Step 6: Phosphoenolpyruvate <=> Pyruvate. ATP + Pyruvate <=> ADP + Phosphoenolpyruvate (R00200, EC 2.7.1.40). Catalysed by pyruvate kinase: pykA (Loa_00164).

Pyrimidine deoxyribonucleotide biosynthesis, UDP => dTTP (module M00938, complete in this genome)
Step 1: UDP <=> dUDP. Reaction R02018 (Loa_02157, Loa_02158), as in step 7 of module M00053.
Step 2: dUDP <=> dUTP. Reaction R02331 (Loa_01555), as in step 8 of module M00053.
Step 3: dUTP <=> dUMP. dUTP + H2O <=> dUMP + Diphosphate (R02100, EC 3.6.1.23). Catalysed by dUTP diphosphatase: dut (Loa_00701).
Step 4: dUMP <=> dTMP. dUMP + 5,10-Methylenetetrahydrofolate <=> Dihydrofolate + dTMP (R02101, EC 2.1.1.45). Catalysed by thymidylate synthase: Loa_02915.
Step 5: dTMP <=> dTDP. ATP + dTMP <=> ADP + dTDP (R02094, EC 2.7.4.9). Catalysed by dTMP kinase: Loa_01131.
Step 6: dTDP <=> dTTP. ATP + dTDP <=> ADP + dTTP (R02093, EC 2.7.4.6). Catalysed by nucleoside-diphosphate kinase: Loa_01555.

Guanine ribonucleotide biosynthesis, IMP => GDP,GTP (module M00050, complete in this genome)
Step 1: IMP <=> Xanthosine 5'-phosphate. IMP + NAD+ + H2O <=> Xanthosine 5'-phosphate + NADH + H+ (R01130, EC 1.1.1.205). Catalysed by IMP dehydrogenase: Loa_01721, Loa_02782.
Step 2: Xanthosine 5'-phosphate <=> GMP. ATP + Xanthosine 5'-phosphate + Ammonia <=> AMP + Diphosphate + GMP (R01230, EC 6.3.5.2). Catalysed by GMP synthase (glutamine-hydrolysing): Loa_01719, Loa_01720. Alternatively: ATP + Xanthosine 5'-phosphate + L-Glutamine + H2O <=> AMP + Diphosphate + GMP + L-Glutamate (R01231, EC 6.3.5.2). Catalysed by GMP synthase (glutamine-hydrolysing): Loa_01719, Loa_01720.
Step 3: GMP <=> GDP. ATP + GMP <=> ADP + GDP (R00332, EC 2.7.4.8). Catalysed by guanylate kinase: Loa_00862.
Step 4: GDP <=> GTP. ATP + GDP <=> ADP + GTP (R00330, EC 2.7.4.6). Catalysed by nucleoside-diphosphate kinase: Loa_01555.

Pyrimidine ribonucleotide biosynthesis, UMP => UDP/UTP,CDP/CTP (module M00052, complete in this genome)
Step 1: UMP <=> UDP. ATP + UMP <=> ADP + UDP (R00158, EC 2.7.4.22). Catalysed by uridylate kinase: Loa_01709.
Step 2: UDP <=> UTP. ATP + UDP <=> ADP + UTP (R00156, EC 2.7.4.6). Catalysed by nucleoside-diphosphate kinase: Loa_01555.
Step 3: UTP <=> CTP. ATP + UTP + Ammonia <=> ADP + Orthophosphate + CTP (R00571, EC 6.3.4.2). Catalysed by CTP synthase: Loa_01442. Alternatively: ATP + UTP + L-Glutamine + H2O <=> ADP + Orthophosphate + CTP + L-Glutamate (R00573, EC 6.3.4.2). Catalysed by CTP synthase: Loa_01442.
Step 4: CTP <=> CDP. ATP + CDP <=> ADP + CTP (R00570, EC 2.7.4.6). Catalysed by nucleoside-diphosphate kinase: Loa_01555.

NAD biosynthesis, aspartate => quinolinate => NAD (module M00115, complete in this genome)
Step 1: L-Aspartate <=> Iminoaspartate. L-Aspartate + Oxygen <=> Iminoaspartate + Hydrogen peroxide (R00481, EC 1.4.3.16). Catalysed by L-aspartate oxidase: Loa_01207.
Step 2: Iminoaspartate <=> Quinolinate. Quinolinate + 2 H2O + Orthophosphate <=> Iminoaspartate + Glycerone phosphate (R04292, EC 2.5.1.72). Catalysed by quinolinate synthase: Loa_01205.
Step 3: Quinolinate <=> Nicotinate D-ribonucleotide. Nicotinate D-ribonucleotide + Diphosphate + CO2 <=> Quinolinate + 5-Phospho-alpha-D-ribose 1-diphosphate (R03348, EC 2.4.2.19). Catalysed by nicotinate-nucleotide pyrophosphorylase (carboxylating): Loa_01212.
Step 4: Nicotinate D-ribonucleotide <=> Deamino-NAD+. ATP + Nicotinate D-ribonucleotide <=> Diphosphate + Deamino-NAD+ (R03005, EC 2.7.7.18). Catalysed by nicotinate-nucleotide adenylyltransferase: Loa_01642.
Step 5: Deamino-NAD+ <=> NAD+. ATP + Deamino-NAD+ + L-Glutamine + H2O <=> AMP + Diphosphate + NAD+ + L-Glutamate (R00257, EC 6.3.5.1). Catalysed by NAD+ synthase (glutamine-hydrolysing): Loa_01935.

Coenzyme A biosynthesis, pantothenate => CoA (module M00120, complete in this genome)
Step 1: Pantothenate <=> D-4'-Phosphopantothenate. ATP + Pantothenate <=> ADP + D-4'-Phosphopantothenate (R03018, EC 2.7.1.33). Catalysed by type III pantothenate kinase: Loa_02129.
Step 2: D-4'-Phosphopantothenate <=> (R)-4'-Phosphopantothenoyl-L-cysteine. CTP + D-4'-Phosphopantothenate + L-Cysteine <=> CMP + Diphosphate + (R)-4'-Phosphopantothenoyl-L-cysteine (R04231, EC 6.3.2.5). Catalysed by phosphopantothenoylcysteine decarboxylase / phosphopantothenate---cysteine ligase: Loa_00699.
Step 3: (R)-4'-Phosphopantothenoyl-L-cysteine <=> Pantetheine 4'-phosphate. (R)-4'-Phosphopantothenoyl-L-cysteine <=> Pantetheine 4'-phosphate + CO2 (R03269, EC 4.1.1.36). Catalysed by phosphopantothenoylcysteine decarboxylase / phosphopantothenate---cysteine ligase: Loa_00699.
Step 4: Pantetheine 4'-phosphate <=> Dephospho-CoA. ATP + Pantetheine 4'-phosphate <=> Diphosphate + Dephospho-CoA (R03035, EC 2.7.7.3). Catalysed by pantetheine-phosphate adenylyltransferase: Loa_00553.
Step 5: Dephospho-CoA <=> CoA. ATP + Dephospho-CoA <=> ADP + CoA (R00130, EC 2.7.1.24). Catalysed by dephospho-CoA kinase: Loa_01859.

Biotin biosynthesis, pimeloyl-ACP/CoA => biotin (module M00123, complete in this genome)
Step 1: Pimeloyl-[acyl-carrier protein] <=> 8-Amino-7-oxononanoate. Pimeloyl-[acyl-carrier protein] + L-Alanine <=> 8-Amino-7-oxononanoate + Acyl-carrier protein + CO2 (R10124, EC 2.3.1.47). Catalysed by 8-amino-7-oxononanoate synthase: Loa_01853.
Step 2: New starting compound: Pimeloyl-CoA <=> 8-Amino-7-oxononanoate. Pimeloyl-CoA + L-Alanine <=> 8-Amino-7-oxononanoate + CoA + CO2 (R03210, EC 2.3.1.47). Catalysed by 8-amino-7-oxononanoate synthase: Loa_01853.
Step 3: 8-Amino-7-oxononanoate <=> 7,8-Diaminononanoate. S-Adenosyl-L-methionine + 8-Amino-7-oxononanoate <=> S-Adenosyl-4-methylthio-2-oxobutanoate + 7,8-Diaminononanoate (R03231, EC 2.6.1.62). Catalysed by adenosylmethionine---8-amino-7-oxononanoate aminotransferase: Loa_01855.
Step 4: 7,8-Diaminononanoate <=> Dethiobiotin. ATP + 7,8-Diaminononanoate + CO2 <=> ADP + Orthophosphate + Dethiobiotin (R03182, EC 6.3.3.3). Catalysed by dethiobiotin synthetase: Loa_01851.
Step 5: Dethiobiotin <=> Biotin. Dethiobiotin + Sulfur donor + 2 S-Adenosyl-L-methionine + 2 e- + 2 H+ <=> Biotin + 2 L-Methionine + 2 5'-Deoxyadenosine (R01078, EC 2.8.1.6). Catalysed by biotin synthase: Loa_01854.

Adenine ribonucleotide biosynthesis, IMP => ADP,ATP (module M00049, complete in this genome)
Step 1: IMP <=> N6-(1,2-Dicarboxyethyl)-AMP. GTP + IMP + L-Aspartate <=> GDP + Orthophosphate + N6-(1,2-Dicarboxyethyl)-AMP (R01135, EC 6.3.4.4). Catalysed by adenylosuccinate synthase: Loa_00803.
Step 2: N6-(1,2-Dicarboxyethyl)-AMP <=> AMP. N6-(1,2-Dicarboxyethyl)-AMP <=> Fumarate + AMP (R01083, EC 4.3.2.2). Catalysed by adenylosuccinate lyase: Loa_01208.
Step 3: AMP <=> ADP. ATP + AMP <=> 2 ADP (R00127, EC 2.7.4.3). Catalysed by adenylate kinase: Loa_01807.
Step 4: ADP <=> ATP. ATP + NDP <=> ADP + Nucleoside triphosphate (R00331, EC 2.7.4.6). Catalysed by nucleoside-diphosphate kinase: Loa_01555.

CMP-KDO biosynthesis, ribulose-5P => CMP-KDO (module M00063, complete in this genome)
Step 1: D-Ribulose 5-phosphate <=> D-Arabinose 5-phosphate. D-Arabinose 5-phosphate <=> D-Ribulose 5-phosphate (R01530, EC 5.3.1.13). Catalysed by arabinose-5-phosphate isomerase: Loa_01917.
Step 2: D-Arabinose 5-phosphate <=> 3-Deoxy-D-manno-octulosonate 8-phosphate. 3-Deoxy-D-manno-octulosonate 8-phosphate + Orthophosphate <=> Phosphoenolpyruvate + D-Arabinose 5-phosphate + H2O (R03254, EC 2.5.1.55). Catalysed by 2-dehydro-3-deoxyphosphooctonate aldolase (KDO 8-P synthase): Loa_01444.
Step 3: 3-Deoxy-D-manno-octulosonate 8-phosphate <=> 3-Deoxy-D-manno-octulosonate. 3-Deoxy-D-manno-octulosonate 8-phosphate + H2O <=> 3-Deoxy-D-manno-octulosonate + Orthophosphate (R03350, EC 3.1.3.45). Catalysed by 3-deoxy-D-manno-octulosonate 8-phosphate phosphatase (KDO 8-P phosphatase): Loa_01918.
Step 4: 3-Deoxy-D-manno-octulosonate <=> CMP-3-deoxy-D-manno-octulosonate. CTP + 3-Deoxy-D-manno-octulosonate <=> Diphosphate + CMP-3-deoxy-D-manno-octulosonate (R03351, EC 2.7.7.38). Catalysed by 3-deoxy-manno-octulosonate cytidylyltransferase (CMP-KDO synthetase): Loa_00917.

Histidine degradation, histidine => N-formiminoglutamate => glutamate (module M00045, complete in this genome)
Step 1: L-Histidine <=> Urocanate. L-Histidine <=> Urocanate + Ammonia (R01168, EC 4.3.1.3). Catalysed by histidine ammonia-lyase: Loa_01113.
Step 2: Urocanate <=> 4-Imidazolone-5-propanoate. 4-Imidazolone-5-propanoate <=> Urocanate + H2O (R02914, EC 4.2.1.49). Catalysed by urocanate hydratase: Loa_01112.
Step 3: 4-Imidazolone-5-propanoate <=> N-Formimino-L-glutamate. 4-Imidazolone-5-propanoate + H2O <=> N-Formimino-L-glutamate (R02288, EC 3.5.2.7). Catalysed by imidazolonepropionase: Loa_01010.
Step 4: N-Formimino-L-glutamate <=> N-Formyl-L-glutamate. Reaction R02286. No gene is listed for this step.
Step 5: N-Formyl-L-glutamate <=> L-Glutamate. Reaction R00525. No gene is listed for this step.
* Alternative to steps 4-5: N-Formimino-L-glutamate <=> L-Glutamate. N-Formimino-L-glutamate + H2O <=> L-Glutamate + Formamide (R02285, EC 3.5.3.8). Catalysed by formiminoglutamase: Loa_01000.

Entner-Doudoroff pathway, glucose-6P => glyceraldehyde-3P + pyruvate (module M00008, complete in this genome)
Step 1: beta-D-Glucose 6-phosphate <=> D-Glucono-1,5-lactone 6-phosphate. beta-D-Glucose 6-phosphate + NADP+ <=> D-Glucono-1,5-lactone 6-phosphate + NADPH + H+ (R02736, EC 1.1.1.363, 1.1.1.49). Catalysed by glucose-6-phosphate 1-dehydrogenase: zwf (Loa_01756).
Step 2: D-Glucono-1,5-lactone 6-phosphate <=> 6-Phospho-D-gluconate. D-Glucono-1,5-lactone 6-phosphate + H2O <=> 6-Phospho-D-gluconate (R02035, EC 3.1.1.31). Catalysed by 6-phosphogluconolactonase: pgl (Loa_01755).
Step 3: 6-Phospho-D-gluconate <=> 2-Dehydro-3-deoxy-6-phospho-D-gluconate. 6-Phospho-D-gluconate <=> 2-Dehydro-3-deoxy-6-phospho-D-gluconate + H2O (R02036, EC 4.2.1.12). Catalysed by phosphogluconate dehydratase: edd (Loa_01754).
Step 4: 2-Dehydro-3-deoxy-6-phospho-D-gluconate <=> D-Glyceraldehyde 3-phosphate + Pyruvate (R05605, EC 4.1.2.14). Catalysed by 2-dehydro-3-deoxyphosphogluconate aldolase / (4S)-4-hydroxy-2-oxoglutarate aldolase: eda1 (Loa_01170), eda2 (Loa_01752).

Glycine cleavage system (module M00621, complete in this genome)
Step 1: Glycine + Lipoylprotein <=> [Protein]-S8-aminomethyldihydrolipoyllysine + CO2 (R03425, EC 1.4.4.2). Catalysed by glycine cleavage system P protein (glycine dehydrogenase) subunit 1: gcsA (Loa_00137); glycine cleavage system P protein (glycine dehydrogenase) subunit 2: gcsB (Loa_00135).
Step 2: [Protein]-S8-aminomethyldihydrolipoyllysine + Tetrahydrofolate <=> Dihydrolipoylprotein + 5,10-Methylenetetrahydrofolate + Ammonia (R04125, EC 2.1.2.10). Catalysed by glycine cleavage system T protein (aminomethyltransferase): gcvT (Loa_00139).
Step 3: Dihydrolipoylprotein <=> Lipoylprotein. Dihydrolipoylprotein + NAD+ <=> Lipoylprotein + NADH + H+ (R03815, EC 1.8.1.4). Catalysed by dihydrolipoyl dehydrogenase: Loa_01811, Loa_02511.
Step 4: From the substrate of step 2: Glycine + Tetrahydrofolate <=> Ammonia + 5,10-Methylenetetrahydrofolate. Glycine + Tetrahydrofolate + NAD+ <=> 5,10-Methylenetetrahydrofolate + Ammonia + CO2 + NADH + H+ (R01221, EC 1.4.1.27). Catalysed by glycine cleavage system P protein (glycine dehydrogenase) subunit 1: gcsA; glycine cleavage system P protein (glycine dehydrogenase) subunit 2: gcsB; dihydrolipoyl dehydrogenase: Loa_01811, Loa_02511; glycine cleavage system T protein (aminomethyltransferase): gcvT; glycine cleavage system H protein: gcvH (Loa_00138).

Fatty acid biosynthesis, initiation (module M00082, complete in this genome)
Step 1: Acetyl-CoA <=> Malonyl-CoA. ATP + Acetyl-CoA + HCO3- <=> ADP + Orthophosphate + Malonyl-CoA (R00742, EC 6.4.1.2). Catalysed by acetyl-CoA carboxylase, biotin carboxylase subunit: Loa_00774; acetyl-CoA carboxylase carboxyl transferase subunit alpha: Loa_01100; acetyl-CoA carboxylase carboxyl transferase subunit beta: Loa_01646; acetyl-CoA carboxylase biotin carboxyl carrier protein: Loa_00776.
Step 2: Malonyl-CoA <=> Malonyl-[acyl-carrier protein]. Malonyl-CoA + Acyl-carrier protein <=> CoA + Malonyl-[acyl-carrier protein] (R01626, EC 2.3.1.39). Catalysed by [acyl-carrier-protein] S-malonyltransferase: Loa_01125.
Step 3: From the substrate of step 1: Acetyl-CoA <=> Acetyl-[acyl-carrier protein]. Reaction R01624. No gene is listed for this step.
Step 4: Acetyl-[acyl-carrier protein] + Malonyl-[acyl-carrier protein] <=> Acetoacetyl-[acp]. Reaction R04355 (Loa_00426, Loa_00127, Loa_00425, Loa_00747, Loa_01128), as in step 1 of module M00083.
* Alternative to steps 3-4: Acetyl-CoA + Malonyl-[acyl-carrier protein] <=> Acetoacetyl-[acp]. Acetyl-CoA + Malonyl-[acyl-carrier protein] <=> Acetoacetyl-[acp] + CoA + CO2 (R10707, EC 2.3.1.180). Catalysed by 3-oxoacyl-[acyl-carrier-protein] synthase III: Loa_01123, Loa_01865, fabH (Loa_02086).

Lipoic acid biosynthesis, plants and bacteria, octanoyl-ACP => dihydrolipoyl-E2/H (module M00881, complete in this genome)
Step 1: Octanoyl-[acp] <=> [Lipoyl-carrier protein E2]-N6-octanoyl-L-lysine. Octanoyl-[acp] + Lipoyl-carrier protein E2 <=> [Lipoyl-carrier protein E2]-N6-octanoyl-L-lysine + Acyl-carrier protein (R12427, EC 2.3.1.181). Catalysed by lipoyl(octanoyl) transferase: lssX (Loa_01655).
Step 2: [Lipoyl-carrier protein E2]-N6-octanoyl-L-lysine <=> Enzyme N6-(dihydrolipoyl)lysine. [Lipoyl-carrier protein E2]-N6-octanoyl-L-lysine + [Fe-S] cluster scaffold protein carrying a [4Fe-4S]2+ cluster + 2 S-Adenosyl-L-methionine + 2 Reduced [2Fe-2S] ferredoxin + 8 H+ <=> Enzyme N6-(dihydrolipoyl)lysine + [Fe-S] cluster scaffold protein + 2 Hydrogen sulfide + 4 Fe2+ + 2 L-Methionine + 2 5'-Deoxyadenosine + 2 Oxidized [2Fe-2S] ferredoxin (R12423, EC 2.8.1.8). Catalysed by lipoyl synthase: Loa_02111.
Step 3: From the substrate of step 1: Octanoyl-[acp] <=> [Glycine cleavage system H]-N6-octanoyl-L-lysine. Octanoyl-[acp] + Glycine cleavage system H <=> [Glycine cleavage system H]-N6-octanoyl-L-lysine + Acyl-carrier protein (R12428, EC 2.3.1.181). Catalysed by lipoyl(octanoyl) transferase: lssX.
Step 4: [Glycine cleavage system H]-N6-octanoyl-L-lysine <=> Dihydrolipoylprotein. [Glycine cleavage system H]-N6-octanoyl-L-lysine + [Fe-S] cluster scaffold protein carrying a [4Fe-4S]2+ cluster + 2 S-Adenosyl-L-methionine + 2 Reduced [2Fe-2S] ferredoxin + 8 H+ <=> Dihydrolipoylprotein + [Fe-S] cluster scaffold protein + 2 Hydrogen sulfide + 4 Fe2+ + 2 L-Methionine + 2 5'-Deoxyadenosine + 2 Oxidized [2Fe-2S] ferredoxin (R12424, EC 2.8.1.8). Catalysed by lipoyl synthase: Loa_02111.

Thiamine salvage pathway, HMP/HET => TMP (module M00899, complete in this genome)
Step 1: 5-(2-Hydroxyethyl)-4-methylthiazole <=> 4-Methyl-5-(2-phosphooxyethyl)thiazole. ATP + 5-(2-Hydroxyethyl)-4-methylthiazole <=> ADP + 4-Methyl-5-(2-phosphooxyethyl)thiazole (R04448, EC 2.7.1.50). Catalysed by hydroxyethylthiazole kinase: Loa_01483.
Step 2: New starting compound: 4-Amino-5-hydroxymethyl-2-methylpyrimidine <=> 4-Amino-2-methyl-5-(phosphooxymethyl)pyrimidine. ATP + 4-Amino-5-hydroxymethyl-2-methylpyrimidine <=> ADP + 4-Amino-2-methyl-5-(phosphooxymethyl)pyrimidine (R03471, EC 2.7.1.49). Catalysed by hydroxymethylpyrimidine/phosphomethylpyrimidine kinase: Loa_01484.
Step 3: 4-Amino-2-methyl-5-(phosphooxymethyl)pyrimidine <=> 4-Amino-5-hydroxymethyl-2-methylpyrimidine diphosphate. ATP + 4-Amino-2-methyl-5-(phosphooxymethyl)pyrimidine <=> ADP + 4-Amino-5-hydroxymethyl-2-methylpyrimidine diphosphate (R04509, EC 2.7.4.7). Catalysed by hydroxymethylpyrimidine/phosphomethylpyrimidine kinase: Loa_01484.
Step 4: 4-Amino-5-hydroxymethyl-2-methylpyrimidine diphosphate + 4-Methyl-5-(2-phosphooxyethyl)thiazole <=> Thiamin monophosphate. 4-Amino-5-hydroxymethyl-2-methylpyrimidine diphosphate + 4-Methyl-5-(2-phosphooxyethyl)thiazole <=> Diphosphate + Thiamin monophosphate (R03223, EC 2.5.1.3). Catalysed by thiamine-phosphate pyrophosphorylase: Loa_01482.
